One subsystem of AGORA2 Salmonella enterica subsp enterica serovar Enteritidis str 635290 58, a genome-scale metabolic model of Salmonella enterica subsp enterica serovar Enteritidis str 635290 58, version 2.01: 7 reactions and 10 genes.

1. N-acetylglutamate synthase, EC 2.3.1.1
   Acetyl-CoA + L-glutamate -> N-acetyl-L-glutamate(2-) + CoA + H+  (cytosol)
   Genes: 887067.3.2407_1.peg

2. Acetylornithine deacetylase, reversible, EC 3.5.1.14, 3.5.1.16
   N(2)-acetyl-L-ornithine + H2O <-> Acetate + Ornithine  (cytosol)
   Genes: 887067.3.1204_8.peg or 887067.3.4006_14.peg or 887067.3.740_10.peg

3. ornithine carbamoyltransferase, EC 2.1.3.3
   Carbamoyl phosphate + Ornithine <-> L-citrulline + H+ + phosphate  (cytosol)
   Genes: 887067.3.1493_21.peg or 887067.3.1499_21.peg

4. Ornithine Decarboxylase, EC 4.1.1.17
   H+ + Ornithine -> CO2 + Putrescine  (cytosol)
   Genes: SEEE9058_RS35925 or SEEE9058_RS33385

5. Spermidine Synthase, EC 2.5.1.16
   S-Adenosylmethioninamine + Putrescine -> 5-Methylthioadenosine + H+ + Spermidine  (cytosol)
   Genes: SEEE9058_RS34240

6. N-acetyl-g-glutamyl-phosphate reductase, EC 1.2.1.38
   2-acetamido-5-oxopentanoate + NADP+ + phosphate <-> N-acetyl-L-gamma-glutamyl phosphate(3-) + H+ + NADPH  (cytosol)
   Genes: 887067.3.1765.peg

7. L-Glutamate 5-Semialdehyde Dehydratase (Spontaneous)
   L-Glutamate 5-semialdehyde -> 1-Pyrroline-5-carboxylate + H2O + H+  (cytosol)

Genes: 887067.3.2407_1.peg, 887067.3.1204_8.peg, 887067.3.4006_14.peg, 887067.3.740_10.peg, 887067.3.1765.peg, 887067.3.1493_21.peg, 887067.3.1499_21.peg, SEEE9058_RS35925, SEEE9058_RS33385, SEEE9058_RS34240

Subsystem: Urea cycle